Path2Models BMID000000141816: Naphthalene degradation
Organism: Streptococcus suis (strain P1/7)
2 reactions and 3 genes.
The model assigns no subsystems; reactions are grouped by the KEGG pathway of their KEGG reaction, so a group may be only a fragment of its pathway. Arrows are two-way because the pipeline did not curate directions.

reaction | equation | compartment | EC | gene rule | PMID
1-hydroxymethylnaphthalene:NAD+ oxidoreductase | H(+) + NADH(2-) + 1-naphthaldehyde <-> (1-naphthyl)methanol + NAD(+) | intracellular | 1.1.1.1 | SSU0260 or SSU0261 or SSU1217 | -
(2-naphthyl)methanol:NAD+ oxidoreductase | H(+) + NADH(2-) + 2-naphthaldehyde <-> (2-naphthyl)methanol + NAD(+) | intracellular | 1.1.1.1, 1.1.1.90 | SSU0260 or SSU0261 or SSU1217 | -

Genes: SSU0260, SSU0261, SSU1217